One subsystem of 1349827.3 (emmamglass/reconstructor), a genome-scale metabolic model of Campylobacter jejuni subsp. jejuni M129: 6 reactions and 1 gene.
The model file names no subsystems; reactions are grouped by the subsystem or pathway that their identifiers have in BiGG, VMH, KEGG or MetaCyc, so a group may be only a fragment of its pathway.
Identifiers like cjl:PJ17_09035 are KEGG genes, often of other species, which seem to stand in for this genome's matching genes.

- 2-(2'-Methylthio)ethylmalate <-> 3-(2'-Methylthio)ethylmalate in the cytosol. 2-(2'-methylthio)ethylmalate hydroxymutase (EC 5.4.4.-), encoded by cjl:PJ17_09035.
- 2-(7'-Methylthio)heptylmalate <-> 3-(7'-Methylthio)heptylmalate in the cytosol. 2-(3'-methylthio)heptylmalate hydroxymutase (EC 5.4.4.-), encoded by cjl:PJ17_09035.
- 2-(4'-Methylthio)butylmalate <-> 3-(4'-Methylthio)butylmalate in the cytosol. 2-(3'-methylthio)butylmalate hydroxymutase (EC 5.4.4.-), encoded by cjl:PJ17_09035.
- 2-(5'-Methylthio)pentylmalate <-> 3-(5'-Methylthio)pentylmalate in the cytosol. 2-(3'-methylthio)pentylmalate hydroxymutase (EC 5.4.4.-), encoded by cjl:PJ17_09035.
- 2-(6'-Methylthio)hexylmalate <-> 3-(6'-Methylthio)hexylmalate in the cytosol. 2-(3'-methylthio)hexylmalate hydroxymutase (EC 5.4.4.-), encoded by cjl:PJ17_09035.
- 2-(3'-Methylthio)propylmalate <-> 3-(3'-Methylthio)propylmalate in the cytosol. 2-(3'-methylthio)propylmalate hydroxymutase (EC 5.4.4.-), encoded by cjl:PJ17_09035.

Subsystem: Glucosinolate biosynthesis